Inositol phosphate metabolism in Streptococcus agalactiae LMG 15094
Subsystem of AGORA2 Streptococcus agalactiae LMG 15094, a genome-scale metabolic model of Streptococcus agalactiae LMG 15094, version 2.01. It holds 6 reactions and 5 genes.

- ATP + myo-inositol 1,3,4,6-tetrakisphosphate(8-) -> ADP + H+ + myo-inositol 1,3,4,5,6-pentakisphosphate(10-) in the cytosol. ATP:1D-Myo-Inositol-1, 3, 4, 6-Tetrakisphosphate 5-Phosphotransferase (EC 2.7.1.140), encoded by SAG0090_RS118040 or WP_001879117.1.
- H2O + myo-inositol hexakisphosphate(12-) <-> myo-inositol 1,3,4,5,6-pentakisphosphate(10-) + phosphate in the cytosol. myo-Inositol-hexakisphosphate 6-phosphohydrolase, encoded by SAG0090_RS118405.
- H2O + 1D-myo-inositol 1-phosphate(2-) -> myo-inositol + phosphate in the cytosol. Myo-Inositol 1-Phosphatase (EC 3.1.3.25), encoded by SAG0090_RS115380.
- H2O + 1D-myo-inositol 3-phosphate(2-) -> myo-inositol + phosphate in the cytosol. Myo-Inositol 3-Phosphatase (EC 3.1.3.25), encoded by SAG0090_RS115380.
- H2O + 1D-myo-inositol 4-phosphate(2-) -> myo-inositol + phosphate in the cytosol. Myo-Inositol 4-Phosphatase (EC 3.1.3.25), encoded by SAG0090_RS115380.
- ATP + 1-phosphatidyl-1D-myo-inositol 4-phosphate(3-) <-> ADP + H+ + phosphatidylinositol 4,5-bisphosphate in the cytosol. ATP:1-phosphatidyl-1D-myo-inositol-4-phosphate 5-phosphotransferase, encoded by QOR44_RS03075.